One subsystem of EMBL GEMs Dialister succinatiphilus YIT 11850, a genome-scale metabolic model of Dialister succinatiphilus YIT 11850: 45 reactions and 19 genes.
The model file names no subsystems; reactions are grouped by the subsystem or pathway that their identifiers have in BiGG, VMH, KEGG or MetaCyc, so a group may be only a fragment of its pathway.

- D-Arabinose 5-phosphate + H2O + Phosphoenolpyruvate -> 3-Deoxy-D-manno-octulosonate 8-phosphate + Phosphate in the cytosol. 3-deoxy -D-manno-octulosonic -acid 8-phosphate synthase (EC 2.5.1.55), encoded by kdsA [WP_008860454_1].
- H2O + 3-Deoxy-D-manno-octulosonate 8-phosphate -> 3-Deoxy-D-manno-2-octulosonate + Phosphate in the cytosol. 3-deoxy-manno-octulosonate-8-phosphatase (EC 3.1.3.45), encoded by WP_008860456.1.
- CTP + 3-Deoxy-D-manno-2-octulosonate -> CMP-3-deoxy-D-manno-octulosonate + Diphosphate in the cytosol. 3-deoxy-manno-octulosonate cytidylyltransferase (EC 2.7.7.38), encoded by WP_008860453.1.
- CMP-3-deoxy-D-manno-octulosonate + 2,3,2'3'-Tetrakis(beta-hydroxymyristoyl)-D-glucosaminyl-1,6-beta-D-glucosamine 1,4'-bisphosphate -> CMP + H+ + KDO-lipid IV(A) in the cytosol. 3-deoxy-D-manno-octulosonic acid transferase (EC 2.4.99.12), encoded by NW747_RS05780 [WP_008860451_1].
- CMP-3-deoxy-D-manno-octulosonate + KDO-lipid IV(A) -> CMP + H+ + KDO(2)-lipid IV(A) in the cytosol. 3-deoxy-D-manno-octulosonic acid transferase (EC 2.4.99.13), encoded by NW747_RS05780 [WP_008860451_1].
- Dodecanoyl-ACP (n-C12:0ACP) + KDO(2)-lipid IV(A) -> Acyl carrier protein + KDO(2)-lipid IV(A) with laurate in the cytosol. Endotoxin Synthesis (lauroyl transferase) (EC 2.3.1.241), encoded by WP_008858930.1.
- (R)-3-Hydroxytetradecanoyl-[acyl-carrier protein] + UDP-N-acetyl-D-glucosamine <-> Acyl carrier protein + UDP-3-O-(3-hydroxytetradecanoyl)-N-acetylglucosamine in the cytosol. UDP-N-acetylglucosamine acyltransferase (EC 2.3.1.129), encoded by lpxA [WP_008859479_1].
- (R)-3-Hydroxytetradecanoyl-[acyl-carrier protein] + UDP-2-N-acetylglucose-2,3-diamine <-> Acyl carrier protein + H+ + UDP-3-N-(3-hydroxytetradecanoyl)-2-N-acetylglucosediamine in the cytosol. UDP-2-N-acetylglucose-2,3-diamine acyltransferase, encoded by lpxA [WP_008859479_1].
- H2O + UDP-3-N-(3-hydroxytetradecanoyl)-2-N-acetylglucosediamine -> Acetate + UDP-3-N-(3-hydroxytetradecanoyl)-glucose-2,3-diamine in the cytosol. UDP-3-N-2-N-acetylglucosediamine deacetylase, no gene assigned.
- (R)-3-Hydroxytetradecanoyl-[acyl-carrier protein] + UDP-3-N-(3-hydroxytetradecanoyl)-glucose-2,3-diamine -> Acyl carrier protein + H+ + UDP-2,3-bis(3-hydroxytetradecanoyl)glucosediamine in the cytosol. UDP-3-N-(3-hydroxymyristoyl)glucosediamine 2-N-acyltransferase, encoded by WP_008858929.1.
- 2,3-Bis(3-hydroxytetradecanoyl)-beta-D-glucosediamine 1-phosphate + UDP-2,3-bis(3-hydroxytetradecanoyl)glucosediamine -> H+ + UDP + Lipid A Disaccharide (glucosediaminyl) in the cytosol. Lipid A disaccaride synthase (glucosediaminyl), encoded by WP_008860449.1.
- ATP + Lipid A Disaccharide (glucosediaminyl) -> ADP + H+ + 2,3,2'3'-Tetrakis(beta-hydroxymyristoyl)-D-glucosaminyl-1,6-beta-D-glucosediaminyl 1,4'-bisphosphate in the cytosol. Tetraacyldisaccharide 4'kinase (glucosediaminyl), encoded by WP_008860452.1.
- CMP-3-deoxy-D-manno-octulosonate + 2,3,2'3'-Tetrakis(beta-hydroxymyristoyl)-D-glucosaminyl-1,6-beta-D-glucosediaminyl 1,4'-bisphosphate -> CMP + H+ + KDO-lipid IV(A) (glucosediaminyl) in the cytosol. 3-deoxy-D-manno-octulosonic acid transferase (glucosediaminyl), encoded by NW747_RS05780 [WP_008860451_1].
- CMP-3-deoxy-D-manno-octulosonate + KDO-lipid IV(A) (glucosediaminyl) -> CMP + H+ + KDO(2)-lipid IV(A) (glucosediaminyl) in the cytosol. 3-deoxy-D-manno-octulosonic acid transferase (glucosediaminyl), encoded by NW747_RS05780 [WP_008860451_1].
- Dodecanoyl-ACP (n-C12:0ACP) + KDO(2)-lipid IV(A) (glucosediaminyl) -> Acyl carrier protein + KDO(2)-lipid IV(A) with laurate (glucosediaminyl) in the cytosol. Endotoxin Synthesis (lauroyl transferase) (glucosediaminyl), encoded by WP_008858930.1.
- Myristoyl-ACP (n-C14:0ACP) + KDO(2)-lipid IV(A) with laurate (glucosediaminyl) -> Acyl carrier protein + KDO(2)-lipid (A) (glucosediaminyl) in the cytosol. Endotoxin Synthesis (myristoyl transferase) (glucosediaminyl), no gene assigned.
- ADP-L-glycero-D-manno-heptose + KDO(2)-lipid (A) (glucosediaminyl) -> ADP + H+ + Heptosyl-kdo2-lipidA (glucosediaminyl) in the cytosol. Heptosyltransferase I (LPS core synthesis) (glucosediaminyl), no gene assigned.
- ADP-L-glycero-D-manno-heptose + Heptosyl-kdo2-lipidA (glucosediaminyl) -> ADP + H+ + Heptosyl-heptosyl-kdo2-lipidA (glucosediaminyl) in the cytosol. Heptosyltransferase II (LPS core synthesis) (glucosediaminyl), encoded by NW747_RS08485 [WP_008859125_1].
- UDPglucose + Heptosyl-heptosyl-kdo2-lipidA (glucosediaminyl) -> H+ + UDP + Glucosyl-heptosyl-heptosyl-kdo2-lipidA (glucosediamine) in the cytosol. Glucosyltransferase (LPS core synthesis) (glucosediamine) (glucosyl-(1->4Hep1)-heptosyl-(1->3)-heptosyl-(1->5)-kdo2-lipidA), no gene assigned.
- ADP-L-glycero-D-manno-heptose + Glucosyl-heptosyl-heptosyl-kdo2-lipidA (glucosediamine) -> ADP + H+ + Heptosyl-glucosyl-heptosyl-heptosyl-kdo2-lipidA (glucosediamine) in the cytosol. Heptosyltransferase (LPS core synthesis) (glucosediamine) (heptosyl-(1->3Hep2)-glucosyl-(1->4Hep1)-heptosyl-(1->3)-heptosyl-(1->5)-kdo2-lipidA), no gene assigned.
- ATP [cytosol] + H2O [cytosol] + Heptosyl-glucosyl-heptosyl-heptosyl-kdo2-lipidA (glucosediamine) [cytosol] -> ADP [cytosol] + H+ [cytosol] + Phosphate [cytosol] + Heptosyl-glucosyl-heptosyl-heptosyl-kdo2-lipidA (glucosediamine) [periplasm]. Geobacter metallireucens modelified lipid A transport via ABC system (periplasm), encoded by WP_008860450.1.
- Undecaprenyl phosphate-4-amino-4-deoxy-L-arabinose + Heptosyl-glucosyl-heptosyl-heptosyl-kdo2-lipidA (glucosediamine) -> Undecaprenyl phosphate + 4-Amino-4-deoxy-L-arabinose modified core oligosaccharide lipid A (G. metallireducens, variant 2) in the periplasm. 4-amino-4-deoxy-L-arabinotransferase (LPS lipid A modification, periplasmic face of membrane)), encoded by WP_008858554.1.
- ATP [cytosol] + H2O [cytosol] + 4-Amino-4-deoxy-L-arabinose modified core oligosaccharide lipid A (G. metallireducens, variant 2) [periplasm] -> ADP [cytosol] + H+ [cytosol] + Phosphate [cytosol] + 4-Amino-4-deoxy-L-arabinose modified core oligosaccharide lipid A (G. metallireducens, variant 2) [extracellular space]. G. metallireducens core lipid A transport via ABC system (periplasm to extracellular), no gene assigned.
- Undecaprenyl phosphate [periplasm] -> Undecaprenyl phosphate [cytosol]. Undecaprenyl phosphate transport (cytoplasm to periplasm), no gene assigned.
- H2O + UDP-2,3-bis(3-hydroxytetradecanoyl)glucosediamine -> 2 H+ + UMP + 2,3-Bis(3-hydroxytetradecanoyl)-beta-D-glucosediamine 1-phosphate in the cytosol. UDP-N-2,N-3-di-(3-hydroxyacyl)glucosediamine pyrophosphatase, no gene assigned.
- H2O + UDP-3-O-(3-hydroxytetradecanoyl)-N-acetylglucosamine -> Acetate + UDP-3-O-(3-hydroxytetradecanoyl)-D-glucosamine in the cytosol. UDP-3-O-acetylglucosamine deacetylase (EC 3.5.1.108), encoded by lpxC [WP_008859477_1].
- (R)-3-Hydroxytetradecanoyl-[acyl-carrier protein] + UDP-3-O-(3-hydroxytetradecanoyl)-D-glucosamine -> Acyl carrier protein + H+ + UDP-2,3-bis(3-hydroxytetradecanoyl)glucosamine in the cytosol. UDP-3-O-(3-hydroxymyristoyl)glucosamine acyltransferase (EC 2.3.1.191), encoded by WP_008858929.1.
- 2,3-Bis(3-hydroxytetradecanoyl)-beta-D-glucosaminyl 1-phosphate + UDP-2,3-bis(3-hydroxytetradecanoyl)glucosamine -> H+ + Lipid A Disaccharide + UDP in the cytosol. Lipid A disaccaride synthase (EC 2.4.1.182), encoded by WP_008860449.1.
- ATP + Lipid A Disaccharide -> ADP + H+ + 2,3,2'3'-Tetrakis(beta-hydroxymyristoyl)-D-glucosaminyl-1,6-beta-D-glucosamine 1,4'-bisphosphate in the cytosol. Tetraacyldisaccharide 4'kinase (EC 2.7.1.130), encoded by WP_008860452.1.
- H2O + UDP-2,3-bis(3-hydroxytetradecanoyl)glucosamine -> 2 H+ + 2,3-Bis(3-hydroxytetradecanoyl)-beta-D-glucosaminyl 1-phosphate + UMP in the cytosol. UDP-sugar hydrolase (EC 3.6.1.54), no gene assigned.
- KDO(2)-lipid IV(A) with laurate + Myristoyl-ACP (n-C14:0ACP) -> Acyl carrier protein + KDO(2)-lipid (A) in the cytosol. Endotoxin Synthesis (myristoyl transferase) (EC 2.3.1.243), no gene assigned.
- ATP [cytosol] + H2O [cytosol] + KDO(2)-lipid (A) [cytosol] -> ADP [cytosol] + H+ [cytosol] + Phosphate [cytosol] + KDO(2)-lipid (A) [periplasm]. Lipid A transport via ABC system (periplasm), encoded by WP_008858831.1 or WP_008858855.1 or WP_008860450.1.
- KDO(2)-lipid (A) + Phosphatidylethanolamine (dihexadec-9enoyl, n-C16:1) -> 1,2-Diacyl-sn-glycerol (dihexadec-9-enoyl, n-C16:1) + Phosphoethanolamine KDO(2)-lipid (A) in the periplasm. Phosphoethanolamine transferase (c-C16:1), encoded by WP_008858769.1.
- ATP [cytosol] + H2O [cytosol] + Phosphoethanolamine KDO(2)-lipid (A) [periplasm] -> ADP [cytosol] + H+ [cytosol] + Phosphate [cytosol] + Phosphoethanolamine KDO(2)-lipid (A) [extracellular space]. Phosphoethanolamine lipid A transport via ABC system (periplasm to extracellular), no gene assigned.
- KDO(2)-lipid (A) + Phosphatidylethanolamine (dioctadec-11-enoyl, n-C18:1) -> 1,2-Diacyl-sn-glycerol (dioctadec-11-enoyl, n-C18:1) + Phosphoethanolamine KDO(2)-lipid (A) in the periplasm. Phosphoethanolamine transferase (c-C16:1), encoded by WP_008858769.1.
- Sedoheptulose 7-phosphate -> D-Glycero-D-manno-heptose 7-phosphate in the cytosol. Sedoheptulose 7-phosphate isomerase (EC 5.3.1.28), encoded by gmhA [WP_008859127_1].
- ATP + D-Glycero-D-manno-heptose 7-phosphate -> ADP + D-Glycero-D-manno-heptose 1,7-bisphosphate + H+ in the cytosol. D-glycero-D-manno-heptose 7-phosphate kinase, encoded by WP_008858785.1.
- D-Glycero-D-manno-heptose 1,7-bisphosphate + H2O -> D-Glycero-D-manno-heptose 1-phosphate + Phosphate in the cytosol. D-glycero-D-manno-heptose 1,7-bisphosphate phosphatase, encoded by WP_008859126.1.
- ATP + D-Glycero-D-manno-heptose 1-phosphate + H+ -> ADP-D-glycero-D-manno-heptose + Diphosphate in the cytosol. D-glycero-D-manno-hepose 1-phosphate adenyltransferase (EC 2.7.7.70), encoded by WP_008858785.1.
- ADP-D-glycero-D-manno-heptose -> ADP-L-glycero-D-manno-heptose in the cytosol. ADP-D-glycero-D-manno-heptose epimerase (EC 5.1.3.20), no gene assigned.
- NAD+ + UDP-N-acetyl-D-glucosamine <-> H+ + NADH + UDP-2-acetamido-2-deoxy-alpha-D-ribo-hexopyranos-3-ulose in the cytosol. UDP-N-acetylglucosamine 3-dehydrogenase, NAD-dependent, no gene assigned.
- L-Glutamate + UDP-2-acetamido-2-deoxy-alpha-D-ribo-hexopyranos-3-ulose <-> 2-Oxoglutarate + UDP-2-N-acetylglucose-2,3-diamine in the cytosol. UDP-2-acetamido-2-deoxy-alpha-D-ribo-hexopyranos-3-ulose 3-aminotransferase, no gene assigned.
- L-Glutamate + UDP-4-keto-pyranose <-> 2-Oxoglutarate + Uridine 5''-diphospho-{beta}-4-deoxy-4-amino-L-arabinose in the cytosol. UDP-4''-ketopentose:UDP-4-amino-4-deoxy-L-arabinose aminotransferase (EC 2.6.1.87), no gene assigned.
- NAD+ + UDP-D-glucuronate -> CO2 + NADH + UDP-4-keto-pyranose in the cytosol. UDP-glucuronate C-4'' decarboxylase (EC 1.1.1.305), no gene assigned.
- Undecaprenyl phosphate-4-amino-4-deoxy-L-arabinose [cytosol] -> Undecaprenyl phosphate-4-amino-4-deoxy-L-arabinose [periplasm]. Transport (cytoplasm to periplasm), no gene assigned.

Genes: WP_008858930.1, WP_008860450.1, WP_008858785.1, WP_008859126.1, NW747_RS08485, WP_008860453.1, WP_008860456.1, kdsA, WP_008858554.1, WP_008858831.1, WP_008858855.1, WP_008860449.1, NW747_RS05780, WP_008858769.1, gmhA, WP_008860452.1, WP_008858929.1, lpxA, lpxC

Subsystem: Lipopolysaccharide Biosynthesis / Recycling